# Benzoate degradation - Dyella sp. M7H15-1
KEGG pathway dye00362
Organism: Dyella sp. M7H15-1 (Prokaryotes > Bacteria > other Gammaproteobacteria > Dyella)
Genes are placed on KEGG's reference pathway by orthology. The organism may not use every step.
Class: Metabolism > Xenobiotics biodegradation and metabolism

[Reactions]
- 2-Hydroxymuconate semialdehyde => 2-Hydroxymuconate. 2-Hydroxymuconate semialdehyde + NAD+ + H2O <=> 2-Hydroxymuconate + NADH + H+ (R02762, EC 1.2.1.85). Catalysed by aminomuconate-semialdehyde/2-hydroxymuconate-6-semialdehyde dehydrogenase: EO087_08395.
- 3-Oxoadipyl-CoA => Succinyl-CoA + Acetyl-CoA. Succinyl-CoA + Acetyl-CoA <=> CoA + 3-Oxoadipyl-CoA (R00829, EC 2.3.1.16). Catalysed by acetyl-CoA acyltransferase: EO087_00900.
- 2-Carboxy-2,5-dihydro-5-oxofuran-2-acetate <=> 2-Oxo-2,3-dihydrofuran-5-acetate. 2-Carboxy-2,5-dihydro-5-oxofuran-2-acetate <=> 2-Oxo-2,3-dihydrofuran-5-acetate + CO2 (R03470, EC 4.1.1.44). Catalysed by 4-carboxymuconolactone decarboxylase: EO087_01425.
- 3-Hydroxypimeloyl-CoA => 3-Oxopimeloyl-CoA. 3-Hydroxypimeloyl-CoA + NAD+ <=> 3-Oxopimeloyl-CoA + NADH + H+ (R05305, EC 1.1.1.35). Catalysed by 3-hydroxyacyl-CoA dehydrogenase / enoyl-CoA hydratase / 3-hydroxybutyryl-CoA epimerase: EO087_14565; 3-hydroxyacyl-CoA dehydrogenase: EO087_00905.
- 3-Oxopimeloyl-CoA => Glutaryl-CoA. 3-Oxopimeloyl-CoA + CoA <=> Glutaryl-CoA + Acetyl-CoA (R05586, EC 2.3.1.16). Catalysed by acetyl-CoA acyltransferase: EO087_00900.
- Glutaryl-CoA => Crotonoyl-CoA. Glutaryl-CoA + Electron-transferring flavoprotein <=> Crotonoyl-CoA + Reduced electron-transferring flavoprotein + CO2 (R02488, EC 1.3.8.6). Catalysed by glutaryl-CoA dehydrogenase: EO087_03650.
- Crotonoyl-CoA => (S)-3-Hydroxybutanoyl-CoA. (S)-3-Hydroxybutanoyl-CoA <=> Crotonoyl-CoA + H2O (R03026, EC 4.2.1.17). Catalysed by 3-hydroxyacyl-CoA dehydrogenase / enoyl-CoA hydratase / 3-hydroxybutyryl-CoA epimerase: EO087_14565.
- Acetoacetyl-CoA => Acetyl-CoA. 2 Acetyl-CoA <=> CoA + Acetoacetyl-CoA (R00238, EC 2.3.1.16, 2.3.1.9). Catalysed by acetyl-CoA C-acetyltransferase: EO087_12130, EO087_15920; acetyl-CoA acyltransferase: EO087_00900.
